Path2Models BMID000000140355: Limonene and pinene degradation
Organism: Escherichia coli (strain SMS-3-5 / SECEC)
2 reactions and 2 genes.
The model assigns no subsystems; reactions are grouped by the KEGG pathway of their KEGG reaction, so a group may be only a fragment of its pathway. Arrows are two-way because the pipeline did not curate directions.

- 3-Hydroxy-2,6-dimethyl-5-methylene-heptanoyl-CoA ⇌ trans-2-Methyl-5-isopropylhexa-2,5-dienoyl-CoA + H2O in the intracellular. trans-2-Methyl-5-isopropylhexa-2,5-dienoyl-CoA hydro-lyase (EC 4.2.1.17), encoded by EcSMS35_2500 or EcSMS35_4227. KEGG R06412.
- 3-Hydroxy-2,6-dimethyl-5-methylene-heptanoyl-CoA ⇌ cis-2-Methyl-5-isopropylhexa-2,5-dienoyl-CoA + H2O in the intracellular. cis-2-Methyl-5-isopropylhexa-2,5-dienoyl-CoA hydro-lyase (EC 4.2.1.17), encoded by EcSMS35_2500 or EcSMS35_4227. KEGG R06411.

Genes: EcSMS35_2500, EcSMS35_4227